428 (emmaatlls/git_repository_emma): Reactions with no subsystem
Organism: an organism or community that the file does not name
322 reactions and 23 genes.

1. Phosphoadenylyl selenate reductase  thioredoxin
   3'-Phosphoadenylylselenate + Reduced thioredoxin => 2 H+ + Adenosine 3',5'-bisphosphate + Selenite + Oxidized thioredoxin  (cytosol)
   Genes: IHNGAE_00028 or IHNGAE_01145 or IHNGAE_03594

2. L-asparaginase
   L-Asparagine + H2O => L-Aspartate + H+ + Ammonia  (cytosol)
   Genes: IHNGAE_03488

3. Biomass reaction
   0.000223 10-Formyltetrahydrofolate [cytosol] + 0.513689 L-Alanine [cytosol] + 0.000223 S-Adenosyl-L-methionine [cytosol] + 0.295792 L-Arginine [cytosol] + 0.241055 L-Asparagine [cytosol] + 0.241055 L-Aspartate [cytosol] + 54.1248 ATP [cytosol] + 0.005205 Calcium [cytosol] + 0.005205 Chloride [cytosol] + 0.000576 CoA [cytosol] + 0.0001 Co2+ [cytosol] + 0.133508 CTP [cytosol] + 0.000709 Copper [cytosol] + 0.09158 L-Cysteine [cytosol] + 0.026166 DATP [cytosol] + 0.027017 DCTP [cytosol] + 0.027017 DGTP [cytosol] + 0.026166 DTTP [cytosol] + 0.000223 FAD [cytosol] + 0.006715 Fe2+ [cytosol] + 0.007808 Iron (Fe3+) [cytosol] + 0.26316 L-Glutamine [cytosol] + 0.26316 L-Glutamate [cytosol] + 0.612638 Glycine [cytosol] + 0.215096 GTP [cytosol] + 48.6015 H2O [cytosol] + 0.094738 L-Histidine [cytosol] + 0.290529 L-Isoleucine [cytosol] + 0.195193 Potassium [cytosol] + 0.019456 KDO(2)-lipid IV(A) [periplasm] + 0.450531 L-Leucine [cytosol] + 0.343161 L-Lysine [cytosol] + 0.153686 L-Methionine [cytosol] + 0.008675 Magnesium [cytosol] + 0.000223 5,10-Methylenetetrahydrofolate [cytosol] + 0.000691 Manganese [cytosol] + 0.0001 Menaquinol 8 [cytosol] + 0.013894 Two disacharide linked murein units, pentapeptide crosslinked tetrapeptide (A2pm->D-ala) (middle of chain) [periplasm] + 0.001831 NAD+ [cytosol] + 0.000447 NADP+ [cytosol] + 0.017868 Phosphatidylethanolamine (dihexadecanoyl, n-C16:0) [cytosol] + 0.045946 Phosphatidylethanolamine (dihexadecanoyl, n-C16:0) [periplasm] + 0.054154 Phosphatidylethanolamine (dihexadec-9enoyl, n-C16:1) [cytosol] + 0.02106 Phosphatidylethanolamine (dihexadec-9enoyl, n-C16:1) [periplasm] + 0.185265 L-Phenylalanine [cytosol] + 0.000223 Protoheme [cytosol] + 0.221055 L-Proline [cytosol] + 0.000223 Pyridoxal 5'-phosphate [cytosol] + 0.000223 Riboflavin C17H20N4O6 [cytosol] + 0.215792 L-Serine [cytosol] + 0.000223 Siroheme [cytosol] + 0.004338 Sulfate [cytosol] + 0.000223 5,6,7,8-Tetrahydrofolate [cytosol] + 0.000223 Thiamine diphosphate [cytosol] + 0.253687 L-Threonine [cytosol] + 0.056843 L-Tryptophan [cytosol] + 0.137896 L-Tyrosine [cytosol] + 0.144104 UTP [cytosol] + 0.423162 L-Valine [cytosol] + 0.000341 Zinc [cytosol] => 53.95 ADP [cytosol] + 53.95 H+ [cytosol] + 53.9457 Phosphate [cytosol] + 0.773903 Diphosphate [cytosol]

4. Cytosine deaminase
   Cytosine + H2O => Ammonia + Uracil  (cytosol)
   Genes: IHNGAE_01405

5. Cyanate aminohydrolase
   Cyanate + 2 H+ + Bicarbonate => 2 CO2 + Ammonia  (cytosol)
   Genes: IHNGAE_01098

6. Dihydromonapterin reductase
   Dihydromonapterin + H+ + NADH => NAD+ + Tetrahydromonapterin  (cytosol)
   Genes: IHNGAE_02778

7. 1 4 dihydroxy 2 naphthoate octaprenyltransferase
   1,4-Dihydroxy-2-naphthoate + NAD+ + All-trans-Octaprenyl diphosphate => 2-Demethylmenaquinone 8 + CO2 + NADH + Diphosphate  (cytosol)

8. FGFT
   N2-Formyl-N1-(5-phospho-D-ribosyl)glycinamide + 2 H+ + 5,6,7,8-Tetrahydrofolate => N1-(5-Phospho-D-ribosyl)glycinamide + H2O + 5,10-Methenyltetrahydrofolate  (cytosol)
   Genes: IHNGAE_01100

9. Glycine oxidase
   Glycine + H2O + O2 => Glyoxylate + Hydrogen peroxide + H+ + Ammonia  (cytosol)
   Genes: IHNGAE_03476

10. Carboxylic acid dissociation
   H+ + Bicarbonate <=> Carbonic acid  (cytosol)
   Genes: none (spontaneous)

11. 2--hydroxyphenylacetate hydroxylase
   2-Hydroxyphenylacetate + H+ + NADH + O2 => H2O + Homogentisate + NAD+  (cytosol)

12. 2C-methyl-D-erythritol 2,4 cyclodiphosphate dehydratase (FRDX)
   2-C-methyl-D-erythritol 2,4-cyclodiphosphate + 2 Reduced ferredoxin + H+ => 2 Oxidized ferredoxin + 1-hydroxy-2-methyl-2-(E)-butenyl 4-diphosphate + H2O  (cytosol)
   Genes: IHNGAE_03725

13. NADH peroxidase, EC 1.11.1.1
   Hydrogen peroxide + H+ + NADH => 2 H2O + NAD+  (cytosol)
   Genes: IHNGAE_03787 and IHNGAE_03788

14. NADH oxidase, EC 1.6.3.1, 1.6.3.3
   H+ + NADH + O2 => Hydrogen peroxide + NAD+  (cytosol)
   Genes: IHNGAE_02846 and IHNGAE_02920

15. Ornithine cyclodeaminase
   L Ornithine => H+ + Ammonia + L-Proline  (cytosol)
   Genes: IHNGAE_01710

16. PDC
   2-(alpha-Hydroxyethyl)thiamine diphosphate <=> Acetaldehyde + Thiamine diphosphate  (cytosol)

17. Pyruvate acetaldehydetransferase (decarboxylating)
   2 H+ + Pyruvate + Thiamine diphosphate => 2-(alpha-Hydroxyethyl)thiamine diphosphate + CO2  (cytosol)
   Genes: IHNGAE_04064

18. 2-aceto-2-hydroxybutanoate synthase
   2-(alpha-Hydroxyethyl)thiamine diphosphate + 2-Oxobutanoate => (S)-2-Aceto-2-hydroxybutanoate + H+ + Thiamine diphosphate  (cytosol)
   Genes: IHNGAE_04064

19. Acetolactate synthase
   2-(alpha-Hydroxyethyl)thiamine diphosphate + Pyruvate => (S)-2-Acetolactate + H+ + Thiamine diphosphate  (cytosol)
   Genes: IHNGAE_04064

20. L-phenylalanine oxidoreductase (decarboxylating)
   O2 + L-Phenylalanine => CO2 + H2O + 2 Phenylacetamide  (cytosol)

21. L-threonine deaminase
   L-Threonine => 2-Oxobutanoate + H+ + Ammonia  (cytosol)
   Genes: IHNGAE_01354

22. Urease
   H2O + Urea => CO2 + 2 Ammonia  (cytosol)
   Genes: IHNGAE_01627 and IHNGAE_01631 and IHNGAE_01633 and IHNGAE_01635

23. Aromatic amino acid aminotransferase tyrosine
   4-Methyl-2-oxopentanoate + L-Tyrosine <=> 3-(4-Hydroxyphenyl)pyruvate + L-Leucine  (cytosol)

24. (R)-Propane-1,2-diol exchange
   (R)-Propane-1,2-diol <=>  (extracellular space)

25. 1,3-Propanediol exchange
   1,3-Propanediol <=>  (extracellular space)

26. 1,4-alpha-D-glucan exchange, EC 2.4.1.161
   1,4-alpha-D-glucan <=>  (extracellular space)

27. 2',3'-Cyclic AMP exchange
   2',3'-Cyclic AMP <=>  (extracellular space)

28. 2',3'-Cyclic CMP exchange
   2',3'-Cyclic CMP <=>  (extracellular space)

29. 2',3'-Cyclic GMP exchange
   2',3'-Cyclic GMP <=>  (extracellular space)

30. 2',3'-Cyclic UMP exchange
   2',3'-Cyclic UMP <=>  (extracellular space)

31. 2 5 diketo D gluconate exchange
   2,5-diketo-D-gluconate <=>  (extracellular space)

32. EX 2dhglcn LPAREN e RPAREN
   2-Dehydro-D-gluconate <=>  (extracellular space)

33. N  2 methyl 3 5 dinitrophenyl  4 methyl 3 5 dinitroaniline exchange
   N 2 methyl 3 5 dinitrophenyl 4 methyl 3 5 dinitroaniline <=>  (extracellular space)

34. 2 Phosphoglycolate exchange
   2-Phosphoglycolate <=>  (extracellular space)

35. EX 34dhbz LPAREN e RPAREN
   3,4-Dihydroxybenzoate <=>  (extracellular space)

36. EX 34dhcinm LPAREN e RPAREN
   3,4-Dihydroxy-trans-cinnamate <=>  (extracellular space)

37. N N bis 3 5 dinitrotolyl  amine exchange
   N N bis 3 5 dinitrotolyl amine <=>  (extracellular space)

38. 3'-AMP exchange
   3 AMP <=>  (extracellular space)

39. 3'-cmp exchange
   3 CMP <=>  (extracellular space)

40. 3 Hydroxy 4 acetylthiobutanoic acid exchange
   3 Hydroxy 4 acetylthiobutanoic acid <=>  (extracellular space)

41. 3-Methylbutanoic acid exchange
   3-Methylbutanoic acid <=>  (extracellular space)

42. 3'-UMP exchange
   3 UMP <=>  (extracellular space)

43. 4-Aminobutanoate exchange
   4-Aminobutanoate <=>  (extracellular space)

44. 4-Hydroxybenzaldehyde exchange
   4-Hydroxybenzaldehyde <=>  (extracellular space)

45. EX 4hbz LPAREN e RPAREN
   4-Hydroxybenzoate <=>  (extracellular space)

46. 4 hydroxy phenylacetic acid exhcnage
   4 Hydroxyphenylacetic acid C8H8O3 <=>  (extracellular space)

47. Exchange reaction for hydroxy proline
   Trans 4 Hydroxy L proline <=>  (extracellular space)

48. 4 Hydroxypentanoate exchange
   4 Hydroxypentanoate <=>  (extracellular space)

49. 4 Oxopentanoate exchange
   4 Oxopentanoate <=>  (extracellular space)

50. EX_5drib_e
   5'-deoxyribose <=>  (extracellular space)

51. 5 Methylcytosine exchange
   5-Methylcytosine <=>  (extracellular space)

52. EX_5mdru1p_e
   5-Methylthio-5-deoxy-D-ribulose 1-phosphate <=>  (extracellular space)

53. 6 acetylthiohexanoic acid exchange
   6 acetylthiohexanoic acid <=>  (extracellular space)

54. 6 Hydroxynicotinate exchange
   6-Hydroxynicotinate <=>  (extracellular space)

55. L-alanine-D-glutamate-meso-2,6-diaminoheptanedioate exchange
   L-alanine-D-glutamate-meso-2,6-diaminoheptanedioate <=>  (extracellular space)

56. L-alanine-L-glutamate exchange
   L-alanine-L-glutamate <=>  (extracellular space)

57. L-Cysteate exchange
   L-Cysteate <=>  (extracellular space)

58. N Carbamoylputrescine exchange
   N-Carbamoylputrescine <=>  (extracellular space)

59. R  3 hydroxy cis myristol 7 en exchange
   3 hydroxy cis myristol 7 en <=>  (extracellular space)

60. R  3 hydroxydecanoic acid exchange
   3 hydroxydecanoic acid <=>  (extracellular space)

61. R  3 hydroxyheptanoic acid exchange
   3 hydroxyheptanoic acid <=>  (extracellular space)

62. R  3 hydroxyhexanoic acid exchange
   3 hydroxyhexanoic acid <=>  (extracellular space)

63. R  3 Hydroxy 10 phenyldecanoic acid exchange
   3 Hydroxy 10 phenyldecanoic acid <=>  (extracellular space)

64. R  3 Hydroxy 7 phenylheptanoic acid exchange
   3 Hydroxy 7 phenylheptanoic acid <=>  (extracellular space)

65. R  3 Hydroxy 9 phenylnonanoic acid exchange
   3 Hydroxy 9 phenylnonanoic acid <=>  (extracellular space)

66. R  3 Hydroxypentanoic acid exchange
   3 Hydroxypentanoic acid <=>  (extracellular space)

67. R  3 Hydroxytetradecanoic acid exchange
   3 Hydroxytetradecanoic acid <=>  (extracellular space)

68. EX_abg4_e
   4-aminobenzoate-glutamate <=>  (extracellular space)

69. D-Arabitol exchange
   D-Arabitol <=>  (extracellular space)

70. L Arabinitol exchange
   L Arabinitol <=>  (extracellular space)

71. Acetate exchange
   Acetate <=>  (extracellular space)

72. Acetoacetate exchange
   Acetoacetate <=>  (extracellular space)

73. Acetaldehyde exchange
   Acetaldehyde <=>  (extracellular space)

74. N-Acetyl-D-glucosamine exchange
   N-Acetyl-D-glucosamine <=>  (extracellular space)

75. N-Acetyl-D-mannosamine exchange
   N-Acetyl-D-mannosamine <=>  (extracellular space)

76. N-Acetylneuraminate exchange
   N-Acetylneuraminate <=>  (extracellular space)

77. Cisaconitate exchange
   Cis-Aconitate <=>  (extracellular space)

78. O-Acetyl-L-serine exchange
   O-Acetyl-L-serine <=>  (extracellular space)

79. EX actn R LPAREN e RPAREN
   R Acetoin <=>  (extracellular space)

80. EX ad LPAREN e RPAREN
   Acetamide <=>  (extracellular space)

81. Adenosine exchange
   Adenosine <=>  (extracellular space)

82. Agmatine exchange
   Agmatine <=>  (extracellular space)

83. Ala L asp L exchange
   Ala L asp L <=>  (extracellular space)

84. Ala L glu L exchange
   Ala L glu L <=>  (extracellular space)

85. L-Alanine exchange
   L-Alanine <=>  (extracellular space)

86. D-Alanyl-D-alanine exchange
   D-Alanyl-D-alanine <=>  (extracellular space)

87. L alaninylhistidine exchange
   L alaninylhistidine <=>  (extracellular space)

88. L alaninylleucine exchange
   L alaninylleucine <=>  (extracellular space)

89. L alaninylthreonine exchange
   L alaninylthreonine <=>  (extracellular space)

90. L alaninyltryptophan exchange
   L alaninyltryptophan <=>  (extracellular space)

91. Allantoin exchange
   Allantoin <=>  (extracellular space)

92. N-Acetyl-D-glucosamine(anhydrous)N-Acetylmuramic acid exchange
   N-Acetyl-D-glucosamine(anhydrous)N-Acetylmuramic acid <=>  (extracellular space)

93. L-Arabinose exchange
   L-Arabinose <=>  (extracellular space)

94. 4-Hydroxy-benzyl alcohol exchange
   Arbutin 6-phosphate <=>  (extracellular space)

95. Arbutin exchange
   Arbutin <=>  (extracellular space)

96. L-Arginine exchange
   L-Arginine <=>  (extracellular space)

97. L-Ascorbate exchange
   L-Ascorbate <=>  (extracellular space)

98. L-Asparagine exchange
   L-Asparagine <=>  (extracellular space)

99. Arsenite exchange
   Arsenite <=>  (extracellular space)

100. Arsenate exchange
   Arsenate <=>  (extracellular space)

101. L-Aspartate exchange
   L-Aspartate <=>  (extracellular space)

102. Butyrate (n-C4:0) exchange
   Butyrate (n-C4:0) <=>  (extracellular space)

103. Butanesulfonate exchange
   Butanesulfonate <=>  (extracellular space)

104. Butanesulfonate exchange
   Butanesulfonate <=>  (extracellular space)

105. Benzoate exchange
   Benzoate <=>  (extracellular space)

106. Calcium exchange, EC 3.6.3.8
   Calcium <=>  (extracellular space)

107. Exchange reaction for carnosine
   L-Carnosine <=>  (extracellular space)

108. EX catechol LPAREN e RPAREN
   Catechol <=>  (extracellular space)

109. Cellobiose exchange
   Cellobiose <=>  (extracellular space)

110. Cys-Gly exchange
   Cys Gly <=>  (extracellular space)

111. Choline exchange
   Choline <=>  (extracellular space)

112. EX chols LPAREN e RPAREN
   Choline sulfate <=>  (extracellular space)

113. Chitobiose exchange
   N,N'-diacetylchitobiose <=>  (extracellular space)

114. Trans Cinnamate exchange
   Trans-Cinnamate <=>  (extracellular space)

115. Chloride exchange
   Chloride <=>  (extracellular space)

116. Carboxymycobactin T  R8 carbon  final carbon is carboxyl group  exchange
   Carboxymycobactin T (R=8 carbon, final carbon is carboxyl group) <=>  (extracellular space)

117. CO2 exchange
   CO2 <=>  (extracellular space)

118. EX co LPAREN e RPAREN
   Carbon monoxide <=>  (extracellular space)

119. Co2+ exchange
   Co2+ <=>  (extracellular space)

120. EX confrl LPAREN e RPAREN
   Coniferol <=>  (extracellular space)

121. L-Carnitine exchange
   L-Carnitine <=>  (extracellular space)

122. Cu2+ exchange
   Copper <=>  (extracellular space)

123. Hydrogen cyanide exchange
   Hydrogen cyanide <=>  (extracellular space)

124. Cyanate exchange
   Cyanate <=>  (extracellular space)

125. L-Cysteine exchange
   L-Cysteine <=>  (extracellular space)

126. Cytidine exchange
   Cytidine <=>  (extracellular space)

127. EX_d23hb_e
   2,3-dihydroxybenzoate <=>  (extracellular space)

128. Decanoate (n-C10:0) exchange
   Decanoate (n-C10:0) <=>  (extracellular space)

129. Dimethyl sulfide exchange
   Dimethyl sulfide <=>  (extracellular space)

130. Dimethyl sulfoxide exchange
   Dimethyl sulfoxide <=>  (extracellular space)

131. Deoxy D Ribose exchange
   Deoxyribose <=>  (extracellular space)

132. 1-deoxy-D-xylulose Exchange
   1-deoxy-D-xylulose <=>  (extracellular space)

133. Enterochelin exchange
   Enterochelin <=>  (extracellular space)

134. Ethanesulfonate exchange
   Ethanesulfonate <=>  (extracellular space)

135. Ethanesulfonate exchange
   Ethanesulfonate <=>  (extracellular space)

136. Ethanol exchange
   Ethanol <=>  (extracellular space)

137. Formaldehyde exchange
   Formaldehyde <=>  (extracellular space)

138. Iron III  chelated carboxymycobactin T  R8 carbon  final carbon is carboxyl group  exchange
   Iron(III) chelated carboxymycobactin T (R=8 carbon, final carbon is carboxyl group) <=>  (extracellular space)

139. Fe2+ exchange
   Fe2+ <=>  (extracellular space)

140. Fe3+ exchange
   Iron (Fe3+) <=>  (extracellular space)

141. Fe(III)dicitrate exchange
   Fe(III)dicitrate <=>  (extracellular space)

142. 2-3-dihydroxybenzoylserine trimer-Fe-III Exchange
   2-3-dihydroxybenzoylserine trimer-Fe-III <=>  (extracellular space)

143. Ferrypyoverdine  P putida KT2440 specific  exchange
   Ferrypyoverdine P putida KT2440 specific <=>  (extracellular space)

144. Fe-enterobactin exchange
   Fe-enterobactin <=>  (extracellular space)

145. Formate exchange
   Formate <=>  (extracellular space)

146. Formamide exchange
   Formamide <=>  (extracellular space)

147. D-Fructose exchange
   D-Fructose <=>  (extracellular space)

148. EX_fuc_e
   L-fuculose <=>  (extracellular space)

149. Fumarate exchange
   Fumarate <=>  (extracellular space)

150. Sn-Glycero-3-phosphocholine exchange
   Sn-Glycero-3-phosphocholine <=>  (extracellular space)

151. Sn-Glycero-3-phospho-1-inositol exchange
   Sn-Glycero-3-phospho-1-inositol <=>  (extracellular space)

152. Glycerophosphoserine exchange
   Glycerophosphoserine <=>  (extracellular space)

153. 4-Hydroxy-benzyl alcohol exchange
   Beta D glucose 6 phosphate <=>  (extracellular space)

154. Beta D-Galactose exchange
   Beta D-Galactose <=>  (extracellular space)

155. D-Galactose exchange
   D-Galactose <=>  (extracellular space)

156. D-Galactonate exchange
   D-Galactonate <=>  (extracellular space)

157. D Galactarate exchange
   D Galactarate <=>  (extracellular space)

158. Galactitol exchange
   Galactitol <=>  (extracellular space)

159. D-Galacturonate exchange
   D-Galacturonate <=>  (extracellular space)

160. D-Glucosamine exchange
   D-Glucosamine <=>  (extracellular space)

161. D-Glucose exchange
   D-Glucose <=>  (extracellular space)

162. EX_glc__aD_e
   Alpha D-glucose <=>  (extracellular space)

163. D-Glucarate exchange
   D-Glucarate <=>  (extracellular space)

164. D-Glucuronate exchange
   D-Glucuronate <=>  (extracellular space)

165. L-Glutamine exchange
   L-Glutamine <=>  (extracellular space)

166. L-Glutamate exchange
   L-Glutamate <=>  (extracellular space)

167. Gly asn L exchange
   Gly asn L <=>  (extracellular space)

168. Gly asp L exchange
   Gly asp L <=>  (extracellular space)

169. Glycine exchange
   Glycine <=>  (extracellular space)

170. Gly glu L exchange
   Gly glu L <=>  (extracellular space)

171. Gly pro L exchange
   Gly pro L C7H12N2O3 <=>  (extracellular space)

172. Glycine betaine exchange
   Glycine betaine <=>  (extracellular space)

173. Glycerol 2-phosphate exchange
   Glycerol 2-phosphate <=>  (extracellular space)

174. Glycerol 3-phosphate exchange
   Glycerol 3-phosphate <=>  (extracellular space)

175. Glycerol exchange
   Glycerol <=>  (extracellular space)

176. L glycinylglutamine exchange
   L glycinylglutamine <=>  (extracellular space)

177. L glycinylglutamate exchange
   L glycinylglutamate <=>  (extracellular space)

178. Exchange reaction for glycylglycine
   Glycylglycine <=>  (extracellular space)

179. L Glycinylmethionine exchange
   L Glycinylmethionine <=>  (extracellular space)

180. Exchange reaction for glycylphenylalaine
   Glycylphenylalanine <=>  (extracellular space)

181. L glycinylserine exchange
   L glycinylserine <=>  (extracellular space)

182. Guanosine exchange
   Guanosine <=>  (extracellular space)

183. Reduced glutathione exchange
   Reduced glutathione <=>  (extracellular space)

184. Guanine exchange
   Guanine <=>  (extracellular space)

185. H2 exchange
   Hydrogen <=>  (extracellular space)

186. H2O exchange
   H2O <=>  (extracellular space)

187. Hydrogen sulfide exchange
   Hydrogen sulfide <=>  (extracellular space)

188. H+ exchange
   H+ <=>  (extracellular space)

189. EX hco3 LPAREN e RPAREN
   Bicarbonate <=>  (extracellular space)

190. Hexanesulfonate exchange
   Hexanesulfonate <=>  (extracellular space)

191. L-Histidine exchange
   L-Histidine <=>  (extracellular space)

192. L histidinylglycine exchange
   L histidinylglycine <=>  (extracellular space)

193. L histidinylhistidine exchange
   L histidinylhistidine <=>  (extracellular space)

194. L-Homoserine exchange
   L-Homoserine <=>  (extracellular space)

195. Heptanoate exchange
   Heptanoate <=>  (extracellular space)

196. Hexanoate (n-C6:0) exchange
   Hexanoate (n-C6:0) <=>  (extracellular space)

197. Hypoxanthine exchange
   Hypoxanthine <=>  (extracellular space)

198. Isobutyrate exchange
   Isobutyrate <=>  (extracellular space)

199. Isocitrate exchange
   Isocitrate <=>  (extracellular space)

200. L-Isoleucine exchange
   L-Isoleucine <=>  (extracellular space)

201. EX ind3ac LPAREN e RPAREN
   Indole 3 acetate <=>  (extracellular space)

202. Indole exchange
   Indole <=>  (extracellular space)

203. Myo-Inositol exchange
   Myo-Inositol <=>  (extracellular space)

204. Inosine exchange
   Inosine <=>  (extracellular space)

205. Isethionic acid exchange
   Isethionic acid <=>  (extracellular space)

206. EX_istfrnA_e
   Iron bound extracellular staphyloferrin A <=>  (extracellular space)

207. EX_istfrnB_e
   Iron bound extracellular staphyloferrin B <=>  (extracellular space)

208. Isethionate exchange
   Isethionate <=>  (extracellular space)

209. K+ exchange
   Potassium <=>  (extracellular space)

210. D-lactate exchange
   D-Lactate <=>  (extracellular space)

211. L-Lactate exchange
   L-Lactate <=>  (extracellular space)

212. Lactose exchange
   Lactose <=>  (extracellular space)

213. L-Leucine exchange
   L-Leucine <=>  (extracellular space)

214. Exchange reaction for leucylleucine
   Leucylleucine <=>  (extracellular space)

215. Linoleic acid (all cis C18:2) exchange
   Linoleic acid (all cis C18:2) n-6 <=>  (extracellular space)

216. D Lysine exchange
   D-Lysine <=>  (extracellular space)

217. L-Lysine exchange
   L-Lysine <=>  (extracellular space)

218. EX m xyl LPAREN e RPAREN
   M-Xylene <=>  (extracellular space)

219. D-Malate exchange
   D-Malate <=>  (extracellular space)

220. L-Malate exchange
   L-Malate <=>  (extracellular space)

221. Maltose exchange
   Maltose <=>  (extracellular space)

222. EX malthp LPAREN e RPAREN
   Maltoheptaose <=>  (extracellular space)

223. Maltohexaose exchange
   Maltohexaose <=>  (extracellular space)

224. Maltopentaose exchange
   Maltopentaose <=>  (extracellular space)

225. Maltotriose exchange
   Maltotriose <=>  (extracellular space)

226. Maltotetraose exchange
   Maltotetraose <=>  (extracellular space)

227. D-Mannose exchange
   D-Mannose <=>  (extracellular space)

228. Methanol exchange
   Methanol <=>  (extracellular space)

229. Met L ala L exchange
   Met L ala L C8H16N2O3S <=>  (extracellular space)

230. D-Methionine exchange
   D-Methionine <=>  (extracellular space)

231. L-Methionine exchange
   L-Methionine <=>  (extracellular space)

232. L methionine R oxide exchange
   L methionine R oxide <=>  (extracellular space)

233. L Methionine S oxide exchange
   L Methionine S oxide <=>  (extracellular space)

234. Mg exchange
   Magnesium <=>  (extracellular space)

235. Mn2+ exchange
   Manganese <=>  (extracellular space)

236. D-Mannitol 1-phosphate exchange
   D-Mannitol 1-phosphate <=>  (extracellular space)

237. D-Mannitol exchange
   D-Mannitol <=>  (extracellular space)

238. Molybdate exchange
   Molybdate <=>  (extracellular space)

239. Methanesulfonate exchange
   Methanesulfonate <=>  (extracellular space)

240. Nicotinate exchange
   Nicotinate <=>  (extracellular space)

241. Ammonia exchange
   Ammonium <=>  (extracellular space)

242. NMN exchange
   NMN <=>  (extracellular space)

243. Nitrite exchange
   Nitrite <=>  (extracellular space)

244. Nitrate exchange
   Nitrate <=>  (extracellular space)

245. Nonanoate exchange
   Nonanoate <=>  (extracellular space)

246. O2 exchange
   O2 <=>  (extracellular space)

247. Octanoate (n-C8:0) exchange
   Octanoate (n-C8:0) <=>  (extracellular space)

248. Ornithine exchange
   Ornithine <=>  (extracellular space)

249. Orotate exchange
   Orotate <=>  (extracellular space)

250. Oxalate exchange
   Oxalate <=>  (extracellular space)

251. EX p xyl LPAREN e RPAREN
   P-methyltoluene <=>  (extracellular space)

252. Phenethylamine exchange
   Phenethylamine <=>  (extracellular space)

253. EX pentso3 LPAREN e RPAREN
   Pentanesulfonate <=>  (extracellular space)

254. L-Phenylalanine exchange
   L-Phenylalanine <=>  (extracellular space)

255. 10 Phenyldecanoic acid exchange
   10 Phenyldecanoic acid <=>  (extracellular space)

256. 7 Phenylheptanoic acid exchange
   7 Phenylheptanoic acid <=>  (extracellular space)

257. 6 Phenylhexanoic acid exchange
   6 Phenylhexanoic acid <=>  (extracellular space)

258. Protoheme exchange
   Protoheme <=>  (extracellular space)

259. 9 Phenylnonanoic acid exchange
   9 Phenylnonanoic acid <=>  (extracellular space)

260. 8 Phenyloctanoic acid exchange
   8 Phenyloctanoic acid <=>  (extracellular space)

261. 5 phenylvaleric acid exchange
   5 phenylvaleric acid <=>  (extracellular space)

262. Phosphate exchange
   Phosphate <=>  (extracellular space)

263. Propionate exchange
   Propionate (n-C3:0) <=>  (extracellular space)

264. Propanol exchange
   1-Propanol <=>  (extracellular space)

265. L-Proline exchange
   L-Proline <=>  (extracellular space)

266. L-Prolinylglycine exchange
   L-Prolinylglycine <=>  (extracellular space)

267. EX_prohisglu_e
   Proline-histidine-glutamine tripeptide <=>  (extracellular space)

268. Pentanoate exchange
   Pentanoate <=>  (extracellular space)

269. Putrescine exchange
   Putrescine <=>  (extracellular space)

270. Petroselaidic acid exchange
   Petroselaidic acid <=>  (extracellular space)

271. Pyoverdine  P putida specific  exchange
   Pyoverdine P putida specific <=>  (extracellular space)

272. Pyruvate exchange
   Pyruvate <=>  (extracellular space)

273. D-Ribose exchange
   D-Ribose <=>  (extracellular space)

274. L-Rhamnose exchange
   L-Rhamnose <=>  (extracellular space)

275. N-Ribosylnicotinamide Exchange
   N Ribosylnicotinamide <=>  (extracellular space)

276. EX s LPAREN e RPAREN
   Sulfur <=>  (extracellular space)

277. Salmochelin-S2 Exchange
   Salmochelin-S2 <=>  (extracellular space)

278. Salmochelin-S2-Fe-III Exchange
   Salmochelin-S2-Fe-III <=>  (extracellular space)

279. Salmochelin S4 Fe III exchange
   Salmochelin-S4-Fe-III <=>  (extracellular space)

280. Salmochelin SX exchange
   Salmochelin-SX <=>  (extracellular space)

281. D-Sorbitol exchange
   D-Sorbitol <=>  (extracellular space)

282. Selenate exchange
   Selenate <=>  (extracellular space)

283. L-Serine exchange
   L-Serine <=>  (extracellular space)

284. EX_serglugly_e
   Serine-glutamine-glycine tripeptide <=>  (extracellular space)

285. Siroheme exchange
   Siroheme <=>  (extracellular space)

286. Shikimate exchange
   Shikimate <=>  (extracellular space)

287. Selenite exchange
   Selenite <=>  (extracellular space)

288. Sulfite exchange
   Sulfite <=>  (extracellular space)

289. Sulfate exchange
   Sulfate <=>  (extracellular space)

290. Spermidine exchange
   Spermidine <=>  (extracellular space)

291. L Sorbose exchange
   L Sorbose C6H12O6 <=>  (extracellular space)

292. EX_stfrnA_e
   Staphyloferrin A <=>  (extracellular space)

293. EX_stfrnB_e
   Staphyloferrin B <=>  (extracellular space)

294. Succinate exchange
   Succinate <=>  (extracellular space)

295. Sucrose exchange
   Sucrose <=>  (extracellular space)

296. Sulfoacetate exchange
   Sulfoacetate <=>  (extracellular space)

297. Sulfoacetate exchange
   Sulfoacetate <=>  (extracellular space)

298. D-tartrate exchange
   D-tartrate <=>  (extracellular space)

299. L-tartrate exchange
   L-tartrate <=>  (extracellular space)

300. Taurine exchange
   Taurine <=>  (extracellular space)

301. Tricarballylate Exchange
   Tricarballylate <=>  (extracellular space)

302. Thiocyanate exchange
   Thiocyanate <=>  (extracellular space)

303. L-Threonine exchange
   L-Threonine <=>  (extracellular space)

304. Thymine exchange
   Thymine <=>  (extracellular space)

305. 2 4 6 Trinitrotoluene exchange
   2 4 6 Trinitrotoluene <=>  (extracellular space)

306. EX tol LPAREN e RPAREN
   Toluene <=>  (extracellular space)

307. Alpha,alpha'-Trehalose 6-phosphate exchange
   Alpha,alpha'-Trehalose 6-phosphate <=>  (extracellular space)

308. Trehalose exchange
   Trehalose <=>  (extracellular space)

309. L-Tryptophan exchange
   L-Tryptophan <=>  (extracellular space)

310. Thiosulfate exchange
   Thiosulfate <=>  (extracellular space)

311. L-Tyrosine exchange
   L-Tyrosine <=>  (extracellular space)

312. Uracil exchange
   Uracil <=>  (extracellular space)

313. Urate exchange
   Urate <=>  (extracellular space)

314. Uridine exchange
   Uridine <=>  (extracellular space)

315. D Valine exchange
   D Valine <=>  (extracellular space)

316. L-Valine exchange
   L-Valine <=>  (extracellular space)

317. Xanthine exchange
   Xanthine <=>  (extracellular space)

318. D-Xylose exchange
   D-Xylose <=>  (extracellular space)

319. L-Xylulose exchange
   L-Xylulose <=>  (extracellular space)

320. Zinc exchange
   Zinc <=>  (extracellular space)

321. Phosphoadenylyl selenate reductase  glutaredoxin
   3'-Phosphoadenylylselenate + Glutaredoxin (reduced) => Glutaredoxin (oxidized) + 2 H+ + Adenosine 3',5'-bisphosphate + Selenite  (cytosol)
   Genes: IHNGAE_04358

322. Glutaredoxin reductase, EC 1.8.4.2
   Glutaredoxin (oxidized) + 2 Reduced glutathione => Glutaredoxin (reduced) + Oxidized glutathione  (cytosol)
   Genes: IHNGAE_01553 or IHNGAE_04358

Genes: IHNGAE_04064, IHNGAE_00028, IHNGAE_01145, IHNGAE_03594, IHNGAE_04358, IHNGAE_03488, IHNGAE_01405, IHNGAE_01098, IHNGAE_02778, IHNGAE_01100, IHNGAE_03476, IHNGAE_01553, IHNGAE_03725, IHNGAE_03787, IHNGAE_03788, IHNGAE_02846, IHNGAE_02920, IHNGAE_01710, IHNGAE_01354, IHNGAE_01627, IHNGAE_01631, IHNGAE_01633, IHNGAE_01635